Streptomycin biosynthesis in Streptococcus agalactiae NEM316
Subsystem of 211110.3 (emmamglass/PATHGENN), a genome-scale metabolic model of Streptococcus agalactiae NEM316. It holds 6 reactions and 8 genes.
The model file names no subsystems; reactions are grouped by the subsystem or pathway that their identifiers have in BiGG, VMH, KEGG or MetaCyc, so a group may be only a fragment of its pathway.
The model names genes by KEGG entries, such as san:gbs1029. These are probably homologs, not this organism's own genes.

1. Myo-Inositol-1(Or 4)-Monophosphatase (rxn28001_c), EC 3.1.3.25
   Inositol 3-phosphate + H2O => Phosphate + L-Inositol  (cytosol)
   Genes: san:gbs1029

2. Hexokinase (rxn34232_c), EC 2.7.1.1, 2.7.1.2
   ATP + D-Glucose <=> ADP + H+ + D-glucose-6-phosphate  (cytosol)
   Genes: sag:SAG0471 or myl:C3E77_01360 or fmo:C4N19_01680

3. Dttp:Alpha-D-Glucose-1-Phosphate Thymidylyltransferase (rxn33715_c), EC 2.7.7.24
   Glucose-1-phosphate + TTP <=> PPi + dTDPglucose  (cytosol)
   Genes: san:rmlA

4. Dtdp-Glucose 4,6-Dehydratase (rxn33182_c), EC 4.2.1.46
   dTDPglucose => H2O + dTDP-4-oxo-6-deoxy-D-glucose  (cytosol)
   Genes: san:gbs1271

5. dTDP-4-dehydro-6-deoxy-D-glucose 3,5-epimerase (rxn02000_c), EC 5.1.3.13
   dTDP-4-oxo-6-deoxy-D-glucose <=> dTDP-4-oxo-L-rhamnose  (cytosol)
   Genes: san:rmlC

6. Dtdp-4-Dehydrorhamnose Reductase (rxn32259_c), EC 1.1.1.133
   NADPH + H+ + dTDP-4-oxo-L-rhamnose <=> dTDP-rhamnose + NADP  (cytosol)
   Genes: san:rmlD

Genes: san:gbs1029, san:rmlC, sag:SAG0471, myl:C3E77_01360, fmo:C4N19_01680, san:gbs1271, san:rmlD, san:rmlA